One subsystem of Veillonella dispar ATCC 17748 (cgj-tang/MAMBO_MCMC_run), a genome-scale metabolic model of Veillonella dispar ATCC 17748: 18 reactions and 16 genes.
The model file names no subsystems; reactions are grouped by the subsystem or pathway that their identifiers have in BiGG, VMH, KEGG or MetaCyc, so a group may be only a fragment of its pathway.

reaction | equation | compartment | EC | gene rule | PMID
dihydroxy-acid dehydratase (2,3-dihydroxy-3-methylbutanoate) | (R)-2,3-Dihydroxy-3-methylbutanoate => 3-methyl-2-oxobutanoate + Water | cytosol | 4.2.1.9 | 546273.3.peg.964 [g171] | -
3-methyl-2-oxobutanoate synthase | 3-Carboxy-3-hydroxy-4-methylpentanoate + Coenzyme A + proton <=> 3-methyl-2-oxobutanoate + Acetyl-CoA + Water | cytosol | 2.3.3.13, 4.1.3.12 | 546273.3.peg.1522 [g13] | -
valine transaminase | 2-Oxoglutarate + L-valine <=> 3-methyl-2-oxobutanoate + L-glutamate(1-) | cytosol | 2.6.1.42 | 546273.3.peg.354 [g322] | -
isoleucine transaminase | 2-Oxoglutarate + L-isoleucine <=> 3-methyl-2-oxopentanoate + L-glutamate(1-) | cytosol | 2.6.1.42 | 546273.3.peg.354 [g322] | -
leucine transaminase | 2-Oxoglutarate + L-leucine <=> 4-methyl-2-oxopentanoate + L-glutamate(1-) | cytosol | 2.6.1.6 | 546273.3.peg.354 [g322] | -
3-isopropylmalate dehydrogenase (EC 1.1.1.85) | 3-Carboxy-2-hydroxy-4-methylpentanoate + Nicotinamide adenine dinucleotide <=> 3-Carboxy-4-methyl-2-oxopentanoate + proton + Nicotinamide adenine dinucleotide - reduced | cytosol | 1.1.1.85 | 546273.3.peg.1525 [g330] | -
2-Oxo-4-methyl-3-carboxypentanoate decarboxylation | 3-Carboxy-4-methyl-2-oxopentanoate + proton => 4-methyl-2-oxopentanoate + carbon dioxide | cytosol | 1.1.1.85 | g.2193.peg.742 [g411] | -
3-isopropylmalate dehydratase | 3-Carboxy-2-hydroxy-4-methylpentanoate <=> 2-Isopropylmaleate + Water | cytosol | 4.2.1.33 | 546273.3.peg.1523 [g331] and 546273.3.peg.1524 [g332] | -
2-isopropylmalate hydratase | 2-Isopropylmaleate + Water <=> 3-Carboxy-3-hydroxy-4-methylpentanoate | cytosol | 4.2.1.33 | g.2193.peg.565 [g333] or g.2193.peg.534 [g334] or (g.2193.peg.565 [g333] and g.2193.peg.534 [g334]) | -
ketol-acid reductoisomerase (2,3-dihydroxy-3-methylbutanoate) | (R)-2,3-Dihydroxy-3-methylbutanoate + Nicotinamide adenine dinucleotide phosphate <=> (S)-2-Acetolactate + proton + Nicotinamide adenine dinucleotide phosphate - reduced | cytosol | 1.1.1.86 | 546273.3.peg.969 [g335] | -
(S)-2-Acetolactate isomerase | (S)-2-Acetolactate <=> 2-Oxo-3-hydroxyisovalerate | cytosol | 5.4.99.3, 1.1.1.86 | g.2193.peg.1006 [g6] | -
ketol-acid reductoisomerase (2,3-dihydroxy-3-methylbutanoate) | (R)-2,3-Dihydroxy-3-methylbutanoate + Nicotinamide adenine dinucleotide phosphate <=> 2-Oxo-3-hydroxyisovalerate + proton + Nicotinamide adenine dinucleotide phosphate - reduced | cytosol | 1.1.1.86 | 546273.3.peg.969 [g335] | -
L-threonine deaminase | L-threonine => 2-Oxobutanoate + Ammonium | cytosol | 4.3.1.19 | 546273.3.peg.965 [g514] | -
(S)-2-Aceto-2-hydroxybutanoate pyruvate-lyase (carboxylating) | 2-Oxobutanoate + Hydroxy ethyl Thiamin diphosphate <=> (S)-2-Aceto-2-hydroxybutanoate + Thiamine diphosphate | cytosol | 2.2.1.6 | (546273.3.peg.1071 [g32] and 546273.3.peg.1072 [g33]) or (546273.3.peg.966 [g34] and 546273.3.peg.967 [g35]) | -
(S)-2-Aceto-2-hydroxybutanoate isomerase | (S)-2-Aceto-2-hydroxybutanoate <=> (R)-3-Hydroxy-3-methyl-2-oxopentanoate | cytosol | 1.1.1.86, 5.4.99.3 | g.2193.peg.1006 [g6] or g.2193.peg.1006 [g6] | -
(R)-2,3-Dihydroxy-3-methylpentanoate:NADP+ oxidoreductase | (R)-2,3-Dihydroxy-3-methylpentanoate + Nicotinamide adenine dinucleotide phosphate <=> (R)-3-Hydroxy-3-methyl-2-oxopentanoate + proton + Nicotinamide adenine dinucleotide phosphate - reduced | cytosol | 1.1.1.86 | g.2193.peg.1006 [g6] or g.2193.peg.1006 [g6] | -
ketol-acid reductoisomerase (2-Acetolactate) | (S)-2-Aceto-2-hydroxybutanoate + proton + Nicotinamide adenine dinucleotide phosphate - reduced <=> (R)-2,3-Dihydroxy-3-methylpentanoate + Nicotinamide adenine dinucleotide phosphate | cytosol | 1.1.1.86 | 546273.3.peg.969 [g335] | -
Dihydroxy-acid dehydratase (2,3-dihydroxy-3-methylpentanoate) | (R)-2,3-Dihydroxy-3-methylpentanoate => 3-methyl-2-oxopentanoate + Water | cytosol | 4.2.1.9 | 546273.3.peg.964 [g171] | -

Genes: g.2193.peg.1006, 546273.3.peg.1522, 546273.3.peg.1071, 546273.3.peg.1072, 546273.3.peg.966, 546273.3.peg.967, 546273.3.peg.964, 546273.3.peg.354, 546273.3.peg.1525, 546273.3.peg.1523, 546273.3.peg.1524, g.2193.peg.565, g.2193.peg.534, 546273.3.peg.969, g.2193.peg.742, 546273.3.peg.965

Subsystem: Valine, leucine, and isoleucine metabolism